Biosynthesis of amino acids - Mastomys coucha (southern multimammate mouse)
KEGG pathway mcoc01230
Organism: Mastomys coucha (southern multimammate mouse) (Eukaryotes > Animals > Mammals > Rodents)
Genes are placed on KEGG's reference pathway by orthology. The organism may not use every step.
Class: Pathway map

Glycolysis, core module involving three-carbon compounds (module M00002, complete in this genome)
1. Glycerone phosphate <=> D-Glyceraldehyde 3-phosphate. D-Glyceraldehyde 3-phosphate <=> Glycerone phosphate (R01015, EC 5.3.1.1). Catalysed by triosephosphate isomerase (TIM): Tpi1 (116099575).
2. D-Glyceraldehyde 3-phosphate <=> 3-Phospho-D-glyceroyl phosphate. D-Glyceraldehyde 3-phosphate + Orthophosphate + NAD+ <=> 3-Phospho-D-glyceroyl phosphate + NADH + H+ (R01061, EC 1.2.1.12). Catalysed by glyceraldehyde 3-phosphate dehydrogenase (phosphorylating): 116083881, 116091871, 116095814, 116096692.
3. 3-Phospho-D-glyceroyl phosphate <=> 3-Phospho-D-glycerate. ATP + 3-Phospho-D-glycerate <=> ADP + 3-Phospho-D-glyceroyl phosphate (R01512, EC 2.7.2.3). Catalysed by phosphoglycerate kinase: Pgk2 (116075148), Pgk1 (116088027).
4. 3-Phospho-D-glycerate <=> 2-Phospho-D-glycerate. 2-Phospho-D-glycerate <=> 3-Phospho-D-glycerate (R01518, EC 5.4.2.11). Catalysed by 2,3-bisphosphoglycerate-dependent phosphoglycerate mutase: Pgam2 (116069276), Pgam1 (116101454).
5. 2-Phospho-D-glycerate <=> Phosphoenolpyruvate. 2-Phospho-D-glycerate <=> Phosphoenolpyruvate + H2O (R00658, EC 4.2.1.11). Catalysed by enolase 1/2/3: Eno3 (116078340), Eno1 (116097056), Eno2 (116099572), 116101266; enolase 4: Eno4 (116104050).
6. Phosphoenolpyruvate => Pyruvate. ATP + Pyruvate <=> ADP + Phosphoenolpyruvate (R00200, EC 2.7.1.40). Catalysed by pyruvate kinase: Pkm (116072132); pyruvate kinase isozymes R/L: Pklr (116093152).

Urea cycle (module M00029, complete in this genome)
1. Ammonia => Carbamoyl phosphate. 2 ATP + Ammonia + CO2 + H2O <=> 2 ADP + Orthophosphate + Carbamoyl phosphate (R00149, EC 6.3.4.16). Catalysed by carbamoyl-phosphate synthase (ammonia): Cps1 (116089210).
2. Carbamoyl phosphate + L-Ornithine => L-Citrulline. Carbamoyl phosphate + L-Ornithine <=> Orthophosphate + L-Citrulline (R01398, EC 2.1.3.3). Catalysed by ornithine carbamoyltransferase: Otc (116090994).
3. L-Citrulline + L-Aspartate => N-(L-Arginino)succinate. ATP + L-Citrulline + L-Aspartate <=> AMP + Diphosphate + N-(L-Arginino)succinate (R01954, EC 6.3.4.5). Catalysed by argininosuccinate synthase: Ass1 (116089969).
4. N-(L-Arginino)succinate => L-Arginine + Fumarate. N-(L-Arginino)succinate <=> Fumarate + L-Arginine (R01086, EC 4.3.2.1). Catalysed by argininosuccinate lyase: Asl (116068491).
5. L-Arginine => L-Ornithine + Urea. L-Arginine + H2O <=> L-Ornithine + Urea (R00551, EC 3.5.3.1). Catalysed by arginase: Arg2 (116079580), Arg1 (116097712).

Pentose phosphate pathway, non-oxidative phase, fructose-6P => ribose-5P (module M00007, complete in this genome)
1. D-Fructose 6-phosphate + D-Glyceraldehyde 3-phosphate <=> D-Erythrose 4-phosphate + D-Xylulose 5-phosphate (R01067, EC 2.2.1.1). Catalysed by transketolase: Tktl2 (116069383), Tktl1 (116075330), Tkt (116085416).
2. D-Erythrose 4-phosphate + D-Fructose 6-phosphate <=> Sedoheptulose 7-phosphate + D-Glyceraldehyde 3-phosphate. Sedoheptulose 7-phosphate + D-Glyceraldehyde 3-phosphate <=> D-Erythrose 4-phosphate + D-Fructose 6-phosphate (R08575, EC 2.2.1.2). Catalysed by transaldolase: Taldo1 (116103218).
3. Sedoheptulose 7-phosphate + D-Glyceraldehyde 3-phosphate <=> D-Ribose 5-phosphate + D-Xylulose 5-phosphate (R01641, EC 2.2.1.1). Catalysed by transketolase: Tktl2, Tktl1, Tkt.
4. D-Xylulose 5-phosphate <=> D-Ribulose 5-phosphate. D-Ribulose 5-phosphate <=> D-Xylulose 5-phosphate (R01529, EC 5.1.3.1). Catalysed by ribulose-phosphate 3-epimerase: Rpe (116088525), 116099009.
5. D-Ribulose 5-phosphate <=> D-Ribose 5-phosphate. D-Ribose 5-phosphate <=> D-Ribulose 5-phosphate (R01056, EC 5.3.1.6). Catalysed by ribose 5-phosphate isomerase A: Rpia (116099051).

Citrate cycle, first carbon oxidation, oxaloacetate => 2-oxoglutarate (module M00010, complete in this genome)
1. Oxaloacetate + Acetyl-CoA => Citrate. Citrate + CoA <=> Acetyl-CoA + H2O + Oxaloacetate (R00351, EC 2.3.3.1). Catalysed by citrate synthase: Cs (116075769).
2. Citrate => Isocitrate. Citrate <=> cis-Aconitate + H2O (R01325, EC 4.2.1.3). Catalysed by aconitate hydratase: Aco2 (116076463), Aco1 (116095817). Then: Isocitrate <=> cis-Aconitate + H2O (R01900, EC 4.2.1.3). Catalysed by aconitate hydratase: Aco2, Aco1. Alternatively: Citrate <=> Isocitrate (R01324, EC 4.2.1.3). Catalysed by aconitate hydratase: Aco2, Aco1.
3. Isocitrate => 2-Oxoglutarate. Isocitrate + NADP+ <=> Oxalosuccinate + NADPH + H+ (R01899, EC 1.1.1.42). Catalysed by isocitrate dehydrogenase: Idh1 (116088521), Idh2 (116102450). Then: Oxalosuccinate <=> 2-Oxoglutarate + CO2 (R00268, EC 1.1.1.42). Catalysed by isocitrate dehydrogenase: Idh1, Idh2. Alternatively: Isocitrate + NADP+ <=> 2-Oxoglutarate + CO2 + NADPH + H+ (R00267, EC 1.1.1.42). Catalysed by isocitrate dehydrogenase: Idh1, Idh2. Alternatively: Isocitrate + NAD+ <=> 2-Oxoglutarate + CO2 + NADH + H+ (R00709, EC 1.1.1.41). Catalysed by isocitrate dehydrogenase (NAD+): Idh3a (116072729), Idh3g (116086010), Idh3b (116090926), 116102276.

Serine biosynthesis, glycerate-3P => serine (module M00020, complete in this genome)
1. 3-Phospho-D-glycerate <=> 3-Phosphonooxypyruvate. 3-Phospho-D-glycerate + NAD+ <=> 3-Phosphonooxypyruvate + NADH + H+ (R01513, EC 1.1.1.95). Catalysed by D-3-phosphoglycerate dehydrogenase / 2-oxoglutarate reductase: Phgdh (116093490).
2. 3-Phosphonooxypyruvate <=> O-Phospho-L-serine. O-Phospho-L-serine + 2-Oxoglutarate <=> 3-Phosphonooxypyruvate + L-Glutamate (R04173, EC 2.6.1.52). Catalysed by phosphoserine aminotransferase: Psat1 (116103621).
3. O-Phospho-L-serine => L-Serine. O-Phospho-L-serine + H2O <=> L-Serine + Orthophosphate (R00582, EC 3.1.3.3). Catalysed by phosphoserine phosphatase: Psph (116068483).

Proline biosynthesis, glutamate => proline (module M00015, complete in this genome)
1. L-Glutamate => L-Glutamyl 5-phosphate. ATP + L-Glutamate <=> ADP + L-Glutamyl 5-phosphate (R00239, EC 2.7.2.11). Catalysed by delta-1-pyrroline-5-carboxylate synthetase: Aldh18a1 (116103815).
2. L-Glutamyl 5-phosphate => L-Glutamate 5-semialdehyde. L-Glutamate 5-semialdehyde + Orthophosphate + NADP+ <=> L-Glutamyl 5-phosphate + NADPH + H+ (R03313, EC 1.2.1.41). Catalysed by delta-1-pyrroline-5-carboxylate synthetase: Aldh18a1.
3. L-Glutamate 5-semialdehyde => (S)-1-Pyrroline-5-carboxylate. L-Glutamate 5-semialdehyde <=> (S)-1-Pyrroline-5-carboxylate + H2O (R03314). Non-enzymatic.
4. (S)-1-Pyrroline-5-carboxylate => L-Proline. L-Proline + NADP+ <=> (S)-1-Pyrroline-5-carboxylate + NADPH + H+ (R01251, EC 1.5.1.2). Catalysed by pyrroline-5-carboxylate reductase: Pycr3 (116074225), Pycr1 (116078471), Pycr2 (116104760).

Cysteine biosynthesis, homocysteine + serine => cysteine (module M00338, complete in this genome)
1. L-Serine + L-Homocysteine => L-Cystathionine. L-Serine + L-Homocysteine <=> L-Cystathionine + H2O (R01290, EC 4.2.1.22). Catalysed by cystathionine beta-synthase: Cbs (116075200).
2. L-Cystathionine => L-Cysteine. L-Cystathionine + H2O <=> L-Cysteine + Ammonia + 2-Oxobutanoate (R01001, EC 4.4.1.1). Catalysed by cystathionine gamma-lyase: Cth (116093989).

Further reactions
  3-Methyl-2-oxobutanoic acid <=> L-Valine. L-Valine + 2-Oxoglutarate <=> 3-Methyl-2-oxobutanoic acid + L-Glutamate (R01214, EC 2.6.1.42). Catalysed by branched-chain amino acid aminotransferase: Bcat1 (116099787), Bcat2 (116102210).
  (S)-3-Methyl-2-oxopentanoic acid <=> L-Isoleucine. L-Isoleucine + 2-Oxoglutarate <=> (S)-3-Methyl-2-oxopentanoic acid + L-Glutamate (R02199, EC 2.6.1.42). Catalysed by branched-chain amino acid aminotransferase: Bcat1, Bcat2.
  L-Homocysteine => L-Methionine. 5-Methyltetrahydrofolate + L-Homocysteine <=> Tetrahydrofolate + L-Methionine (R00946, EC 2.1.1.13). Catalysed by 5-methyltetrahydrofolate--homocysteine methyltransferase: Mtr (116081432).
  L-Glutamate => N-Acetyl-L-glutamate. Acetyl-CoA + L-Glutamate <=> CoA + N-Acetyl-L-glutamate (R00259, EC 2.3.1.1). Catalysed by N-acetylglutamate synthase: Nags (116077403).
  L-Threonine => 2-Oxobutanoate. L-Threonine <=> 2-Oxobutanoate + Ammonia (R00996, EC 4.3.1.19). Catalysed by L-serine/L-threonine ammonia-lyase: Sds (116068317), Sdsl (116070885).
  L-Methionine => S-Adenosyl-L-methionine. Orthophosphate + Diphosphate + S-Adenosyl-L-methionine <=> ATP + L-Methionine + H2O (R00177, EC 2.5.1.6). Catalysed by S-adenosylmethionine synthetase: Mat2b (116078113), Mat1a (116084581), Mat2a (116099923).
  N-Acetylornithine => L-Ornithine. N-Acetylornithine + H2O <=> Acetate + L-Ornithine (R00669, EC 3.5.1.14). Catalysed by aminoacylase: Acy1 (116072453).
  D-Fructose 6-phosphate <=> D-Fructose 1,6-bisphosphate. ATP + D-Fructose 6-phosphate <=> ADP + D-Fructose 1,6-bisphosphate (R00756, EC 2.7.1.11). Catalysed by 6-phosphofructokinase 1: Pfkl (116074891), Pfkm (116078880), Pfkp (116082742).
  D-Fructose 1,6-bisphosphate <=> D-Glyceraldehyde 3-phosphate. D-Fructose 1,6-bisphosphate <=> Glycerone phosphate + D-Glyceraldehyde 3-phosphate (R01068, EC 4.1.2.13). Catalysed by fructose-bisphosphate aldolase, class I: Aldoc (116077031), Aldob (116096006), Aldoa (116102972).
  Phenylpyruvate => L-Phenylalanine. L-Phenylalanine + 2-Oxoglutarate <=> Phenylpyruvate + L-Glutamate (R00694, EC 2.6.1.1). Catalysed by aspartate aminotransferase, cytoplasmic: Got1l1 (116071270), Got1 (116103867); aspartate aminotransferase, mitochondrial: Got2 (116067862).
  3-(4-Hydroxyphenyl)pyruvate => L-Tyrosine. L-Tyrosine + 2-Oxoglutarate <=> 3-(4-Hydroxyphenyl)pyruvate + L-Glutamate (R00734, EC 2.6.1.1). Catalysed by aspartate aminotransferase, cytoplasmic: Got1l1, Got1; aspartate aminotransferase, mitochondrial: Got2.
  D-Ribose 5-phosphate => 5-Phospho-alpha-D-ribose 1-diphosphate. ATP + D-Ribose 5-phosphate <=> AMP + 5-Phospho-alpha-D-ribose 1-diphosphate (R01049, EC 2.7.6.1). Catalysed by ribose-phosphate pyrophosphokinase: Prps1l1 (116081000), Prps1 (116088905), Prps2 (116101464).
  Pyruvate => Oxaloacetate. ATP + Pyruvate + HCO3- <=> ADP + Orthophosphate + Oxaloacetate (R00344, EC 6.4.1.1). Catalysed by pyruvate carboxylase: Pc (116103338).
  L-Aspartate <=> Oxaloacetate. L-Aspartate + 2-Oxoglutarate <=> Oxaloacetate + L-Glutamate (R00355, EC 2.6.1.1). Catalysed by aspartate aminotransferase, cytoplasmic: Got1l1, Got1; aspartate aminotransferase, mitochondrial: Got2.
  L-Aspartate => L-Asparagine. ATP + L-Aspartate + L-Glutamine + H2O <=> AMP + Diphosphate + L-Asparagine + L-Glutamate (R00578, EC 6.3.5.4). Catalysed by asparagine synthase (glutamine-hydrolysing): Asns (116098562).
  L-Glutamate => L-Glutamine. ATP + L-Glutamate + Ammonia <=> ADP + Orthophosphate + L-Glutamine (R00253, EC 6.3.1.2). Catalysed by glutamine synthetase: Glul (116101519).
  L-Threonine <=> Glycine. L-Threonine <=> Glycine + Acetaldehyde (R00751, EC 4.1.2.48). Catalysed by threonine aldolase: 116078635.
  Glycine <=> L-Serine. 5,10-Methylenetetrahydrofolate + Glycine + H2O <=> Tetrahydrofolate + L-Serine (R00945, EC 2.1.2.1). Catalysed by glycine hydroxymethyltransferase: Shmt2 (116076178), Shmt1 (116079134).
  L-Serine => Pyruvate. L-Serine <=> Pyruvate + Ammonia (R00220, EC 4.3.1.17, 4.3.1.19). Catalysed by L-serine/L-threonine ammonia-lyase: Sds, Sdsl.
  2-Oxoglutarate <=> L-Glutamate. L-Alanine + 2-Oxoglutarate <=> Pyruvate + L-Glutamate (R00258, EC 2.6.1.2). Catalysed by alanine transaminase: Gpt2 (116069770), Gpt (116074874).
  (S)-1-Pyrroline-5-carboxylate => L-Proline. L-Proline + NAD+ <=> (S)-1-Pyrroline-5-carboxylate + NADH + H+ (R01248, EC 1.5.1.2). Catalysed by pyrroline-5-carboxylate reductase: Pycr3, Pycr1, Pycr2.
  L-Phenylalanine => L-Tyrosine. Tetrahydrobiopterin + L-Phenylalanine + Oxygen <=> Dihydrobiopterin + L-Tyrosine + H2O (R01795, EC 1.14.16.1). Catalysed by phenylalanine-4-hydroxylase: Pah (116076267).
  L-Leucine <=> 4-Methyl-2-oxopentanoate. L-Leucine + 2-Oxoglutarate <=> 4-Methyl-2-oxopentanoate + L-Glutamate (R01090, EC 2.6.1.42). Catalysed by branched-chain amino acid aminotransferase: Bcat1, Bcat2.

Modules complete in this genome
  Serine biosynthesis, glycerate-3P => serine (M00020)
  Urea cycle (M00029)
  Cysteine biosynthesis, homocysteine + serine => cysteine (M00338)
  Citrate cycle, first carbon oxidation, oxaloacetate => 2-oxoglutarate (M00010)
  Glycolysis, core module involving three-carbon compounds (M00002)
  PRPP biosynthesis, ribose-5P => PRPP (M00005)
  Pentose phosphate pathway, non-oxidative phase, fructose-6P => ribose-5P (M00007)
  Proline biosynthesis, glutamate => proline (M00015)
  Arginine biosynthesis, ornithine => arginine (M00844)
